One subsystem of AGORA2 Escherichia coli 8 0416, a genome-scale metabolic model of Escherichia coli 8 0416, version 2.01: 15 reactions and 20 genes.

- D-ribulose 5-phosphate(2-) => 3,4-dihydroxy-2-butanone 4-phosphate + Formate + H+ in the cytosol. 3,4-Dihydroxy-2-butanone-4-phosphate synthase (EC 4.1.99.12), encoded by 1005463.3.3785_6.peg.
- 4-(1-D-Ribitylamino)-5-aminouracil + 3,4-dihydroxy-2-butanone 4-phosphate => 6,7-Dimethyl-8-(1-D-ribityl)lumazine + 2 H2O + phosphate in the cytosol. riboflavin synthase (EC 2.5.1.9), encoded by 1005463.3.459_8.peg.
- 2 6,7-Dimethyl-8-(1-D-ribityl)lumazine => 4-(1-D-Ribitylamino)-5-aminouracil + Riboflavin in the cytosol. riboflavin synthase (EC 2.5.1.9), encoded by 1005463.3.2074_10.peg.
- ATP + Riboflavin => ADP + FMN + H+ in the cytosol. Riboflavin Kinase (EC 2.7.1.26), encoded by 1005463.3.5224_19_17.peg.
- FMN + H2O => phosphate + Riboflavin in the cytosol. Acid Phosphatase (FMN) (EC 3.1.3.2), encoded by WP_000985542.1 or WP_000114287.1.
- ATP + FMN + H+ => FAD + Diphosphate in the cytosol. FMN Adenylyltransferase (EC 2.7.7.2), encoded by 1005463.3.5224_19_17.peg.
- FMN + H+ + NADH => Reduced FMN + NAD+ in the cytosol. FMN reductase (EC 1.5.1.29), encoded by BF06_RS13020 or WP_001028088.1.
- 2,5-Diamino-6-(ribosylamino)-4-(3H)-pyrimidinone 5-phosphate + H2O + H+ => 5-Amino-6-(5-phosphoribosylamino)uracil + Ammonium in the cytosol. diaminohydroxyphosphoribosylaminopryrimidine deaminase (25drapp) (EC 3.5.4.26), encoded by 1005463.3.458_2_5.peg.
- 5-Amino-6-(5-phosphoribosylamino)uracil + H+ + NADPH => 5-Amino-6-(5-phosphoribitylamino)uracil + NADP+ in the cytosol. 5-amino-6-(5-phosphoribosylamino)uracil reductase (EC 1.1.1.193), encoded by 1005463.3.458_2_5.peg.
- 5-Amino-6-(5-phosphoribitylamino)uracil + H2O => 4-(1-D-Ribitylamino)-5-aminouracil + phosphate in the cytosol. pyrimidine phosphatase (EC 3.1.3.-), encoded by WP_001302045.1.
- 4 Fe2+ + 4 H+ + O2 => 4 Fe3+ + 2 H2O in the cytosol. Ferroxidase (EC 1.16.3.1), encoded by BF06_RS21060.
- GTP + 3 H2O => 2,5-Diamino-6-hydroxy-4-(5-phosphoribosylamino)-pyrimidine + Formate + 2 H+ + Diphosphate in the cytosol. GTP cyclohydrolase II (EC 3.5.4.25), encoded by 1005463.3.1637.peg.
- 2,5-Diamino-6-hydroxy-4-(5-phosphoribosylamino)-pyrimidine + H2O + H+ => 5-Amino-6-(5-phosphoribosylamino)uracil + Ammonium in the cytosol. diaminohydroxyphosphoribosylaminopyrimidine deaminase (EC 3.5.4.26), encoded by (BF06_RS23075 and BF06_RS23075) or (WP_000012247.1 or BF06_RS08900).
- ATP + GTP => AMP + Guanosine 3-diphosphate 5-triphosphate + H+ in the cytosol. GTP diphosphokinase (EC 2.7.6.5), encoded by BF06_RS09440 or BF06_RS05560 or WP_000226815.1.
- H2O + NMN => phosphate + N-Ribosylnicotinamide in the cytosol. 5-Nucleotidase (dTMP) (EC 3.1.3.35, 3.1.3.5, 3.1.3.89), encoded by BF06_RS22735 or BF06_RS03195.

Genes: WP_000985542.1, WP_000114287.1, 1005463.3.458_2_5.peg, 1005463.3.3785_6.peg, BF06_RS23075, WP_000012247.1, BF06_RS08900, BF06_RS21060, 1005463.3.5224_19_17.peg, BF06_RS13020, WP_001028088.1, 1005463.3.1637.peg, BF06_RS09440, BF06_RS05560, WP_000226815.1, BF06_RS22735, BF06_RS03195, WP_001302045.1, 1005463.3.459_8.peg, 1005463.3.2074_10.peg

Subsystem: Vitamin B2 metabolism